ROS detoxification in Escherichia coli KTE202
Subsystem of AGORA2 Escherichia coli KTE202, a genome-scale metabolic model of Escherichia coli KTE202, version 2.01. It holds 3 reactions and 10 genes.

reaction | equation | compartment | EC | gene rule | PMID
SPODM: Superoxide Dismutase | 2 H+ + 2 superoxide => Hydrogen peroxide + O2 | cytosol | 1.15.1.1 | A15E_RS00495 or (A15E_RS12105 or WP_000007283.1) or A15E_RS12155 or WP_001297064.1 or WP_001298528.1 | -
THIORDXi: hydrogen peroxide reductase (thioredoxin) | Hydrogen peroxide + Reduced thioredoxin => 2 H2O + Oxidized thioredoxin | cytosol | 1.11.1.7 | A15E_RS01140 or WP_001267177.1 | -
r0010: Hydrogen-Peroxide:Hydrogen-Peroxide Oxidoreductase Ec:1.11.1.6 | 2 Hydrogen peroxide => 2 H2O + O2 | cytosol | 1.11.1.6 | (A15E_RS00320 or A15E_RS11730) or (A15E_RS00320 or A15E_RS11730) | -